One subsystem of Lachnospiraceae oral taxon 107 str F0167 (ModelSEED/AGORA2_models), a genome-scale metabolic model of an organism or community that the file does not name: 4 reactions and 4 genes.
The model file names no subsystems; reactions are grouped by the subsystem or pathway that their identifiers have in BiGG, VMH, KEGG or MetaCyc, so a group may be only a fragment of its pathway.

reaction | equation | compartment | EC | gene rule | PMID
glutamine synthetase (uaaAgld) | ATP + Ammonium + Undecaprenyl-diphospho-N-acetylmuramoyl-(N-acetylglucosamine)-L-alanyl-D-glutamyl-L-lysyl-D-alanyl-D-alanine => ADP + H+ + phosphate + Undecaprenyl-diphospho-N-acetylmuramoyl-(N-acetylglucosamine)-L-alanyl-D-glutaminyl-L-lysyl-D-alanyl-D-alanine | cytoplasm | 6.3.1.2 | HMPREF0491_RS08070 or HMPREF0491_RS12730 | -
phospho-N-acetylmuramoyl-pentapeptide-transferase (gamma-glutamate) | UDP-N-acetylmuramoyl-L-alanyl-gamma-D-glutamyl-L-lysyl-D-alanyl-D-alanine + Undecaprenyl phosphate => Undecaprenyl-diphospho-N-acetylmuramoyl-L-alanyl-gamma-D-glutamyl-L-lysyl-D-alanyl-D-alanine + UMP | cytoplasm | 2.7.8.13 | HMPREF0491_RS04330 | -
UDP-N-acetylglucosamine-N-acetylmuramyl-(pentapeptide)pyrophosphoryl-undecaprenol N-acetylglucosamine transferase | Undecaprenyl-diphospho-N-acetylmuramoyl-L-alanyl-gamma-D-glutamyl-L-lysyl-D-alanyl-D-alanine + UDP-N-acetyl-alpha-D-glucosamine(2-) => H+ + Undecaprenyl-diphospho-N-acetylmuramoyl-(N-acetylglucosamine)-L-alanyl-gamma-D-glutamyl-L-lysyl-D-alanyl-D-alanine + UDP | cytoplasm | 2.4.1.227 | HMPREF0491_RS07365 | -
glutamine synthetase (uaaGgla) | ATP + Ammonium + Undecaprenyl-diphospho-N-acetylmuramoyl-(N-acetylglucosamine)-L-alanyl-gamma-D-glutamyl-L-lysyl-D-alanyl-D-alanine => ADP + H+ + phosphate + Undecaprenyl-diphospho-N-acetylmuramoyl-(N-acetylglucosamine)-L-alanyl-D-isoglutaminyl-L-lysyl-D-alanyl-D-alanine | cytoplasm | 6.3.1.2 | HMPREF0491_RS12730 or HMPREF0491_RS08070 | -

Subsystem: Peptidoglycan Metabolism